A KEGG organism pathway
Organism: Vibrio vulnificus YJ016 (Prokaryotes > Bacteria > other Gammaproteobacteria > Vibrio) (part 1 of 2)
Derived from the reference map by orthology, which does not show that the pathway is active here.

Reaction sequence 1
1) L-Glutamate => L-Glutamyl-tRNA(Glu). tRNA(Glu) + L-Glutamate + ATP <=> L-Glutamyl-tRNA(Glu) + Diphosphate + AMP (R05578, EC 6.1.1.17). Catalysed by glutamyl-tRNA synthetase: VV0949.
2) L-Glutamyl-tRNA(Glu) => (S)-4-Amino-5-oxopentanoate. L-Glutamyl-tRNA(Glu) + NADPH + H+ <=> (S)-4-Amino-5-oxopentanoate + tRNA(Glu) + NADP+ (R04109, EC 1.2.1.70). Catalysed by glutamyl-tRNA reductase: VV0930.
3) (S)-4-Amino-5-oxopentanoate => 5-Aminolevulinate. 5-Aminolevulinate <=> (S)-4-Amino-5-oxopentanoate (R02272, EC 5.4.3.8). Catalysed by glutamate-1-semialdehyde 2,1-aminomutase: VV2728.
4) 5-Aminolevulinate => Porphobilinogen. 2 5-Aminolevulinate <=> Porphobilinogen + 2 H2O (R00036, EC 4.2.1.24). Catalysed by porphobilinogen synthase: VV0185.
5) Porphobilinogen => Hydroxymethylbilane. 4 Porphobilinogen + H2O <=> Hydroxymethylbilane + 4 Ammonia (R00084, EC 2.5.1.61). Catalysed by hydroxymethylbilane synthase: VV0081.
6) Hydroxymethylbilane => Uroporphyrinogen III. Hydroxymethylbilane <=> Uroporphyrinogen III + H2O (R03165, EC 4.2.1.75). Catalysed by uroporphyrinogen-III synthase: VV0080.
7) Uroporphyrinogen III => Coproporphyrinogen III. Uroporphyrinogen III <=> Coproporphyrinogen III + 4 CO2 (R03197, EC 4.1.1.37). Catalysed by uroporphyrinogen decarboxylase: VV3150.
8) Coproporphyrinogen III => Protoporphyrinogen IX. Coproporphyrinogen III + Oxygen <=> Protoporphyrinogen IX + 2 CO2 + 2 H2O (R03220, EC 1.3.3.3). Catalysed by coproporphyrinogen III oxidase: VV3216. Alternatively: Coproporphyrinogen III + 2 S-Adenosyl-L-methionine <=> Protoporphyrinogen IX + 2 CO2 + 2 L-Methionine + 2 5'-Deoxyadenosine (R06895, EC 1.3.98.3). Catalysed by oxygen-independent coproporphyrinogen III oxidase: VV0193.
9) Protoporphyrinogen IX => Protoporphyrin. Protoporphyrinogen IX + 3 Quinone <=> Protoporphyrin + 3 Hydroquinone (R09489, EC 1.3.5.3). Catalysed by menaquinone-dependent protoporphyrinogen oxidase: VV0033.
10) Protoporphyrin => Heme. Protoporphyrin + Fe2+ <=> Heme + 2 H+ (R00310, EC 4.98.1.1). Catalysed by protoporphyrin/coproporphyrin ferrochelatase: VV1003.

Reaction sequence 2
1) Cob(II)yrinate a,c diamide => Adenosyl cobyrinate a,c diamide. 2 ATP + 2 Cob(II)yrinate a,c diamide + [Reduced NADPH---hemoprotein reductase] <=> 2 Triphosphate + 2 Adenosyl cobyrinate a,c diamide + [Oxidized NADPH---hemoprotein reductase] (R12184, EC 2.5.1.17). Catalysed by cob(I)alamin adenosyltransferase: VV1263.
2) Adenosyl cobyrinate a,c diamide => Adenosyl cobyrinate hexaamide. Adenosyl cobyrinate a,c diamide + 4 L-Glutamine + 4 ATP + 4 H2O <=> Adenosyl cobyrinate hexaamide + 4 L-Glutamate + 4 Orthophosphate + 4 ADP (R05225, EC 6.3.5.10). Catalysed by adenosylcobyric acid synthase: VVA0824.
3) Adenosyl cobyrinate hexaamide => Adenosyl cobinamide. ATP + Adenosyl cobyrinate hexaamide + (R)-1-Aminopropan-2-ol <=> ADP + Orthophosphate + Adenosyl cobinamide (R07302, EC 6.3.1.10). Catalysed by adenosylcobinamide-phosphate synthase: VV0634.
4) Adenosyl cobinamide => Adenosyl cobinamide phosphate. Adenosyl cobinamide + ATP <=> Adenosyl cobinamide phosphate + ADP (R05221, EC 2.7.1.156). Catalysed by adenosylcobinamide kinase / adenosylcobinamide-phosphate guanylyltransferase: VV1476. Alternatively: Adenosyl cobinamide + GTP <=> Adenosyl cobinamide phosphate + GDP (R06558, EC 2.7.1.156). Catalysed by adenosylcobinamide kinase / adenosylcobinamide-phosphate guanylyltransferase: VV1476.
Alternative to steps 3-4: Adenosyl cobyrinate hexaamide => Adenosyl cobinamide phosphate. Adenosyl cobyrinate hexaamide + D-1-Aminopropan-2-ol O-phosphate + ATP <=> Adenosyl cobinamide phosphate + ADP + Orthophosphate (R06529, EC 6.3.1.10). Catalysed by adenosylcobinamide-phosphate synthase: VV0634.
5) Adenosyl cobinamide phosphate => Adenosine-GDP-cobinamide. Adenosyl cobinamide phosphate + GTP <=> Adenosine-GDP-cobinamide + Diphosphate (R05222, EC 2.7.7.62). Catalysed by adenosylcobinamide kinase / adenosylcobinamide-phosphate guanylyltransferase: VV1476.
6) New starting compound: Dimethylbenzimidazole => N1-(5-Phospho-alpha-D-ribosyl)-5,6-dimethylbenzimidazole. Nicotinate D-ribonucleotide + Dimethylbenzimidazole <=> Nicotinate + N1-(5-Phospho-alpha-D-ribosyl)-5,6-dimethylbenzimidazole + H+ (R04148, EC 2.4.2.21). Catalysed by nicotinate-nucleotide--dimethylbenzimidazole phosphoribosyltransferase: VV1474.
7) N1-(5-Phospho-alpha-D-ribosyl)-5,6-dimethylbenzimidazole => alpha-Ribazole. N1-(5-Phospho-alpha-D-ribosyl)-5,6-dimethylbenzimidazole + H2O <=> alpha-Ribazole + Orthophosphate (R04594, EC 3.1.3.73). Catalysed by alpha-ribazole phosphatase: VV1477.
8) Adenosine-GDP-cobinamide + alpha-Ribazole => Cobamide coenzyme. Cobamide coenzyme + GMP <=> Adenosine-GDP-cobinamide + alpha-Ribazole (R05223, EC 2.7.8.26). Catalysed by adenosylcobinamide-GDP ribazoletransferase: VV1475.

Reaction sequence 3
1) GTP => 2,5-Diamino-6-(5-phospho-D-ribosylamino)pyrimidin-4(3H)-one. GTP + 4 H2O <=> Formate + 2,5-Diamino-6-(5-phospho-D-ribosylamino)pyrimidin-4(3H)-one + 2 Orthophosphate (R00425, EC 3.5.4.25). Catalysed by GTP cyclohydrolase II: VV2120, VVA0006; 3,4-dihydroxy 2-butanone 4-phosphate synthase / GTP cyclohydrolase II: VV0863.
2) 2,5-Diamino-6-(5-phospho-D-ribosylamino)pyrimidin-4(3H)-one => 5-Amino-6-(5'-phosphoribosylamino)uracil. 2,5-Diamino-6-(5-phospho-D-ribosylamino)pyrimidin-4(3H)-one + H2O <=> 5-Amino-6-(5'-phosphoribosylamino)uracil + Ammonia (R03459, EC 3.5.4.26). Catalysed by diaminohydroxyphosphoribosylaminopyrimidine deaminase / 5-amino-6-(5-phosphoribosylamino)uracil reductase: VV0861.
3) 5-Amino-6-(5'-phosphoribosylamino)uracil => 5-Amino-6-(5'-phospho-D-ribitylamino)uracil. 5-Amino-6-(5'-phospho-D-ribitylamino)uracil + NADP+ <=> 5-Amino-6-(5'-phosphoribosylamino)uracil + NADPH + H+ (R03458, EC 1.1.1.193). Catalysed by diaminohydroxyphosphoribosylaminopyrimidine deaminase / 5-amino-6-(5-phosphoribosylamino)uracil reductase: VV0861.
4) 5-Amino-6-(5'-phospho-D-ribitylamino)uracil => 5-Amino-6-(1-D-ribitylamino)uracil. 5-Amino-6-(5'-phospho-D-ribitylamino)uracil + H2O <=> 5-Amino-6-(1-D-ribitylamino)uracil + Orthophosphate (R07280, EC 3.1.3.104). Catalysed by FMN hydrolase / 5-amino-6-(5-phospho-D-ribitylamino)uracil phosphatase: VV0090.
5) New starting compound: D-Ribulose 5-phosphate => L-3,4-Dihydroxybutan-2-one 4-phosphate. D-Ribulose 5-phosphate <=> L-3,4-Dihydroxybutan-2-one 4-phosphate + Formate (R07281, EC 4.1.99.12). Catalysed by 3,4-dihydroxy 2-butanone 4-phosphate synthase: VVA0260; 3,4-dihydroxy 2-butanone 4-phosphate synthase / GTP cyclohydrolase II: VV0863.
6) 5-Amino-6-(1-D-ribitylamino)uracil + L-3,4-Dihydroxybutan-2-one 4-phosphate => 6,7-Dimethyl-8-(D-ribityl)lumazine. 5-Amino-6-(1-D-ribitylamino)uracil + L-3,4-Dihydroxybutan-2-one 4-phosphate <=> 6,7-Dimethyl-8-(D-ribityl)lumazine + 2 H2O + Orthophosphate (R04457, EC 2.5.1.78). Catalysed by 6,7-dimethyl-8-ribityllumazine synthase: VV0864.
7) 6,7-Dimethyl-8-(D-ribityl)lumazine => Riboflavin. 2 6,7-Dimethyl-8-(D-ribityl)lumazine <=> Riboflavin + 5-Amino-6-(1-D-ribitylamino)uracil (R00066, EC 2.5.1.9). Catalysed by riboflavin synthase: VV0862, VV1729.
8) Riboflavin => FMN. ATP + Riboflavin <=> ADP + FMN (R00549, EC 2.7.1.26). Catalysed by riboflavin kinase / FMN adenylyltransferase: VV0686.
9) FMN => FAD. ATP + FMN <=> Diphosphate + FAD (R00161, EC 2.7.7.2). Catalysed by riboflavin kinase / FMN adenylyltransferase: VV0686.

Reaction sequence 4
1) Chorismate <=> Isochorismate (R01717, EC 5.4.4.2). Catalysed by menaquinone-specific isochorismate synthase: VV1115.
2) Isochorismate => 2-Succinyl-5-enolpyruvyl-6-hydroxy-3-cyclohexene-1-carboxylate. Isochorismate + 2-Oxoglutarate <=> 2-Succinyl-5-enolpyruvyl-6-hydroxy-3-cyclohexene-1-carboxylate + CO2 (R08165, EC 2.2.1.9). Catalysed by 2-succinyl-5-enolpyruvyl-6-hydroxy-3-cyclohexene-1-carboxylate synthase: VV1116.
3) 2-Succinyl-5-enolpyruvyl-6-hydroxy-3-cyclohexene-1-carboxylate => (1R,6R)-6-Hydroxy-2-succinylcyclohexa-2,4-diene-1-carboxylate. 2-Succinyl-5-enolpyruvyl-6-hydroxy-3-cyclohexene-1-carboxylate <=> (1R,6R)-6-Hydroxy-2-succinylcyclohexa-2,4-diene-1-carboxylate + Pyruvate (R08166, EC 4.2.99.20). Catalysed by 2-succinyl-6-hydroxy-2,4-cyclohexadiene-1-carboxylate synthase: VV1117.
4) (1R,6R)-6-Hydroxy-2-succinylcyclohexa-2,4-diene-1-carboxylate => 2-Succinylbenzoate. 2-Succinylbenzoate + H2O <=> (1R,6R)-6-Hydroxy-2-succinylcyclohexa-2,4-diene-1-carboxylate (R04031, EC 4.2.1.113). Catalysed by o-succinylbenzoate synthase: VV1119.
5) 2-Succinylbenzoate => 2-Succinylbenzoyl-CoA. ATP + 2-Succinylbenzoate + CoA <=> AMP + Diphosphate + 2-Succinylbenzoyl-CoA (R04030, EC 6.2.1.26). Catalysed by o-succinylbenzoate---CoA ligase: VV1120.
6) 2-Succinylbenzoyl-CoA => 1,4-Dihydroxy-2-naphthoyl-CoA. 2-Succinylbenzoyl-CoA <=> 1,4-Dihydroxy-2-naphthoyl-CoA + H2O (R07263, EC 4.1.3.36). Catalysed by naphthoate synthase: VV1118.
7) 1,4-Dihydroxy-2-naphthoyl-CoA => 1,4-Dihydroxy-2-naphthoate. 1,4-Dihydroxy-2-naphthoyl-CoA + H2O <=> 1,4-Dihydroxy-2-naphthoate + CoA (R07262, EC 3.1.2.28). Catalysed by 1,4-dihydroxy-2-naphthoyl-CoA hydrolase: VVA0756.
8) 1,4-Dihydroxy-2-naphthoate + all-trans-Polyprenyl diphosphate => Demethylmenaquinol. all-trans-Polyprenyl diphosphate + 1,4-Dihydroxy-2-naphthoate <=> Demethylmenaquinol + Diphosphate + CO2 (R10757, EC 2.5.1.74). Catalysed by 1,4-dihydroxy-2-naphthoate polyprenyltransferase: VV3017.
9) Demethylmenaquinol => Menaquinol. Demethylmenaquinol + S-Adenosyl-L-methionine <=> Menaquinol + S-Adenosyl-L-homocysteine (R09736, EC 2.1.1.163). Catalysed by demethylmenaquinone methyltransferase / 2-methoxy-6-polyprenyl-1,4-benzoquinol methylase: VV0177.

Reaction sequence 5
1) Chorismate <=> 4-Hydroxybenzoate. 4-Hydroxybenzoate + Pyruvate <=> Chorismate (R01302, EC 4.1.3.40). Catalysed by chorismate lyase: VV0120.
2) 4-Hydroxybenzoate + all-trans-Polyprenyl diphosphate => 4-Hydroxy-3-polyprenylbenzoate. all-trans-Polyprenyl diphosphate + 4-Hydroxybenzoate <=> 4-Hydroxy-3-polyprenylbenzoate + Diphosphate (R05000, EC 2.5.1.39). Catalysed by 4-hydroxybenzoate polyprenyltransferase: VV0121.
3) 4-Hydroxy-3-polyprenylbenzoate => 2-Polyprenylphenol. 2-Polyprenylphenol + CO2 <=> 4-Hydroxy-3-polyprenylbenzoate (R04985, EC 4.1.1.98). Catalysed by 4-hydroxy-3-polyprenylbenzoate decarboxylase: VV3179; flavin prenyltransferase: VV0436.
4) 2-Polyprenylphenol => 2-Polyprenyl-6-hydroxyphenol. 2-Polyprenylphenol + NADPH + H+ + Oxygen <=> 2-Polyprenyl-6-hydroxyphenol + NADP+ + H2O (R08768, EC 1.14.13.240). Catalysed by 2-polyprenylphenol 6-hydroxylase: VV2845.
5) 2-Polyprenyl-6-hydroxyphenol => 2-Polyprenyl-6-methoxyphenol. 2-Polyprenyl-6-hydroxyphenol + S-Adenosyl-L-methionine <=> 2-Polyprenyl-6-methoxyphenol + S-Adenosyl-L-homocysteine (R08769, EC 2.1.1.222). Catalysed by 2-polyprenyl-6-hydroxyphenyl methylase / 3-demethylubiquinone-9 3-methyltransferase: VV1246.
6) 2-Polyprenyl-6-methoxyphenol => 2-Methoxy-6-all-trans-polyprenyl-1,4-benzoquinol. 2-Polyprenyl-6-methoxyphenol + Oxygen <=> 2-Methoxy-6-all-trans-polyprenyl-1,4-benzoquinol + H2O (R12658, EC 1.14.13.-). Catalysed by 2-octaprenyl-6-methoxyphenol hydroxylase: VV2846.
7) 2-Methoxy-6-all-trans-polyprenyl-1,4-benzoquinol => 5-Methoxy-2-methyl-3-(all-trans-polyprenyl)benzene-1,4-diol. S-Adenosyl-L-methionine + 2-Methoxy-6-all-trans-polyprenyl-1,4-benzoquinol <=> S-Adenosyl-L-homocysteine + 5-Methoxy-2-methyl-3-(all-trans-polyprenyl)benzene-1,4-diol (R09737, EC 2.1.1.201). Catalysed by demethylmenaquinone methyltransferase / 2-methoxy-6-polyprenyl-1,4-benzoquinol methylase: VV0177.
8) 5-Methoxy-2-methyl-3-(all-trans-polyprenyl)benzene-1,4-diol => 3-Demethylubiquinol. 5-Methoxy-2-methyl-3-(all-trans-polyprenyl)benzene-1,4-diol + Reduced acceptor + Oxygen <=> 3-Demethylubiquinol + Acceptor + H2O (R12067, EC 1.14.99.60). Catalysed by 3-demethoxyubiquinol 3-hydroxylase: VV0918.
9) 3-Demethylubiquinol => Ubiquinol. S-Adenosyl-L-methionine + 3-Demethylubiquinol <=> S-Adenosyl-L-homocysteine + Ubiquinol (R12657, EC 2.1.1.64). Catalysed by 2-polyprenyl-6-hydroxyphenyl methylase / 3-demethylubiquinone-9 3-methyltransferase: VV1246.

Reaction sequence 6 (genes listed for only part of it)
1) GTP => Formamidopyrimidine nucleoside triphosphate. GTP + H2O <=> Formamidopyrimidine nucleoside triphosphate (R00428, EC 3.5.4.16). Catalysed by GTP cyclohydrolase IA: VVA1092.
2) Formamidopyrimidine nucleoside triphosphate => 2,5-Diaminopyrimidine nucleoside triphosphate. Formamidopyrimidine nucleoside triphosphate + H2O <=> 2,5-Diaminopyrimidine nucleoside triphosphate + Formate (R05046, EC 3.5.4.16). Catalysed by GTP cyclohydrolase IA: VVA1092.
3) 2,5-Diaminopyrimidine nucleoside triphosphate <=> 2,5-Diamino-6-(5'-triphosphoryl-3',4'-trihydroxy-2'-oxopentyl)-amino-4-oxopyrimidine (R05048, EC 3.5.4.16). Catalysed by GTP cyclohydrolase IA: VVA1092.
4) 2,5-Diamino-6-(5'-triphosphoryl-3',4'-trihydroxy-2'-oxopentyl)-amino-4-oxopyrimidine => 7,8-Dihydroneopterin 3'-triphosphate. 7,8-Dihydroneopterin 3'-triphosphate + H2O <=> 2,5-Diamino-6-(5'-triphosphoryl-3',4'-trihydroxy-2'-oxopentyl)-amino-4-oxopyrimidine (R04639, EC 3.5.4.16). Catalysed by GTP cyclohydrolase IA: VVA1092.
5) 7,8-Dihydroneopterin 3'-triphosphate => Dihydroneopterin phosphate. 7,8-Dihydroneopterin 3'-triphosphate + H2O <=> Dihydroneopterin phosphate + Diphosphate (R04638, EC 3.6.1.67). Catalysed by dihydroneopterin triphosphate diphosphatase: VVA0615.
6) Dihydroneopterin phosphate => 7,8-Dihydroneopterin. Reaction R04621. No gene is listed for this step.
Alternative to steps 5-6: 7,8-Dihydroneopterin 3'-triphosphate => 7,8-Dihydroneopterin. 7,8-Dihydroneopterin 3'-triphosphate + 3 H2O <=> 7,8-Dihydroneopterin + 3 Orthophosphate (R04620, EC 3.1.3.1). Catalysed by alkaline phosphatase: VV2398.
7) 7,8-Dihydroneopterin => 6-(Hydroxymethyl)-7,8-dihydropterin. 7,8-Dihydroneopterin <=> Glycolaldehyde + 6-(Hydroxymethyl)-7,8-dihydropterin (R03504, EC 4.1.2.25). Catalysed by 7,8-dihydroneopterin aldolase/epimerase/oxygenase: VV0568.
8) 6-(Hydroxymethyl)-7,8-dihydropterin => 6-Hydroxymethyl-7,8-dihydropterin diphosphate. ATP + 6-(Hydroxymethyl)-7,8-dihydropterin <=> AMP + 6-Hydroxymethyl-7,8-dihydropterin diphosphate (R03503, EC 2.7.6.3). Catalysed by 2-amino-4-hydroxy-6-hydroxymethyldihydropteridine diphosphokinase: VV0569, VV2762.
9) From the product of step 7: 6-(Hydroxymethyl)-7,8-dihydropterin => Dihydropteroate. 6-(Hydroxymethyl)-7,8-dihydropterin + 4-Aminobenzoate <=> Dihydropteroate + H2O (R03066, EC 2.5.1.15). Catalysed by dihydropteroate synthase: VV2714.
10) From the product of step 8: 6-Hydroxymethyl-7,8-dihydropterin diphosphate => Dihydropteroate. 6-Hydroxymethyl-7,8-dihydropterin diphosphate + 4-Aminobenzoate <=> Diphosphate + Dihydropteroate (R03067, EC 2.5.1.15). Catalysed by dihydropteroate synthase: VV2714.
11) Dihydropteroate => Dihydrofolate. ATP + Dihydropteroate + L-Glutamate <=> ADP + Orthophosphate + Dihydrofolate (R02237, EC 6.3.2.12, 6.3.2.17). Catalysed by dihydrofolate synthase / folylpolyglutamate synthase: VV2422.
12) Dihydrofolate <=> Tetrahydrofolate. Tetrahydrofolate + NAD+ <=> Dihydrofolate + NADH + H+ (R00936, EC 1.5.1.3). Catalysed by dihydrofolate reductase: VV0475. Alternatively: Tetrahydrofolate + NADP+ <=> Dihydrofolate + NADPH + H+ (R00939, EC 1.5.1.3). Catalysed by dihydrofolate reductase: VV0475.

Reaction sequence 7 (genes listed for only part of it)
1) Sulfur-carrier protein => Adenylyl-[sulfur-carrier protein]. Sulfur-carrier protein + ATP <=> Adenylyl-[sulfur-carrier protein] + Diphosphate (R07459, EC 2.7.7.73). Catalysed by sulfur carrier protein ThiS adenylyltransferase: VV3205.
2) Adenylyl-[sulfur-carrier protein] => Thiocarboxy-[sulfur-carrier protein]. [Enzyme]-S-sulfanylcysteine + Adenylyl-[sulfur-carrier protein] + Reduced acceptor <=> AMP + Thiocarboxy-[sulfur-carrier protein] + [Enzyme]-cysteine + Acceptor (R07461, EC 2.8.1.4). Catalysed by tRNA uracil 4-sulfurtransferase: VV0873.
3) New starting compound: L-Tyrosine => Iminoglycine. L-Tyrosine + S-Adenosyl-L-methionine + Reduced acceptor <=> Iminoglycine + 4-Cresol + 5'-Deoxyadenosine + L-Methionine + Acceptor (R10246, EC 4.1.99.19). Catalysed by 2-iminoacetate synthase: VV3202.
4) 1-Deoxy-D-xylulose 5-phosphate + Iminoglycine + Thiocarboxy-[sulfur-carrier protein] => 2-[(2R,5Z)-2-Carboxy-4-methylthiazol-5(2H)-ylidene]ethyl phosphate. 1-Deoxy-D-xylulose 5-phosphate + Iminoglycine + Thiocarboxy-[sulfur-carrier protein] <=> 2-[(2R,5Z)-2-Carboxy-4-methylthiazol-5(2H)-ylidene]ethyl phosphate + Sulfur-carrier protein + 2 H2O (R10247, EC 2.8.1.10). Catalysed by thiazole synthase: VV3203.
5) 2-[(2R,5Z)-2-Carboxy-4-methylthiazol-5(2H)-ylidene]ethyl phosphate => 2-(2-Carboxy-4-methylthiazol-5-yl)ethyl phosphate. Reaction R09977. No gene is listed for this step.
6) New starting compound: Aminoimidazole ribotide => 4-Amino-2-methyl-5-(phosphooxymethyl)pyrimidine. Aminoimidazole ribotide + S-Adenosyl-L-methionine <=> 4-Amino-2-methyl-5-(phosphooxymethyl)pyrimidine + 5'-Deoxyadenosine + L-Methionine + Formate + CO (R03472, EC 4.1.99.17). Catalysed by phosphomethylpyrimidine synthase: VV3207.
7) 4-Amino-2-methyl-5-(phosphooxymethyl)pyrimidine => 4-Amino-5-hydroxymethyl-2-methylpyrimidine diphosphate. ATP + 4-Amino-2-methyl-5-(phosphooxymethyl)pyrimidine <=> ADP + 4-Amino-5-hydroxymethyl-2-methylpyrimidine diphosphate (R04509, EC 2.7.4.7). Catalysed by hydroxymethylpyrimidine/phosphomethylpyrimidine kinase: VVA0267.
8) 4-Amino-5-hydroxymethyl-2-methylpyrimidine diphosphate + 2-(2-Carboxy-4-methylthiazol-5-yl)ethyl phosphate => Thiamin monophosphate. 4-Amino-5-hydroxymethyl-2-methylpyrimidine diphosphate + 2-(2-Carboxy-4-methylthiazol-5-yl)ethyl phosphate <=> Thiamin monophosphate + Diphosphate + CO2 (R10712, EC 2.5.1.3). Catalysed by thiamine-phosphate pyrophosphorylase: VV3206.
9) Thiamin monophosphate => Thiamin diphosphate. ATP + Thiamin monophosphate <=> ADP + Thiamin diphosphate (R00617, EC 2.7.4.16). Catalysed by thiamine-monophosphate kinase: VV0866.

Reaction sequence 8
1) Chorismate <=> 4-Hydroxybenzoate. Reaction R01302 (VV0120), as in step 1 of reaction sequence 5.
2) 4-Hydroxybenzoate + all-trans-Polyprenyl diphosphate => 4-Hydroxy-3-polyprenylbenzoate. Reaction R05000 (VV0121), as in step 2 of reaction sequence 5.
3) 4-Hydroxy-3-polyprenylbenzoate => 2-Polyprenylphenol. Reaction R04985 (VV3179, VV0436), as in step 3 of reaction sequence 5.
4) 2-Polyprenylphenol => 2-Polyprenyl-6-hydroxyphenol. 2-Polyprenylphenol + Prephenate + Acceptor <=> 2-Polyprenyl-6-hydroxyphenol + Phenylpyruvate + CO2 + Reduced acceptor (R13439, EC 1.97.1.15). Catalysed by 2-(all-trans-polyprenyl)phenol 6-hydroxylase (prephenate) UbiU: VV2691; 2-(all-trans-polyprenyl)phenol 6-hydroxylase (prephenate) UbiV: VV2692.
5) 2-Polyprenyl-6-hydroxyphenol => 2-Polyprenyl-6-methoxyphenol. Reaction R08769 (VV1246), as in step 5 of reaction sequence 5.
6) 2-Polyprenyl-6-methoxyphenol => 2-Methoxy-6-all-trans-polyprenyl-1,4-benzoquinol. 2-Polyprenyl-6-methoxyphenol + Prephenate + Acceptor <=> 2-Methoxy-6-all-trans-polyprenyl-1,4-benzoquinol + Phenylpyruvate + CO2 + Reduced acceptor (R13440, EC 1.97.1.15). Catalysed by 2-(all-trans-polyprenyl)phenol 6-hydroxylase (prephenate) UbiU: VV2691; 2-(all-trans-polyprenyl)phenol 6-hydroxylase (prephenate) UbiV: VV2692.
7) 2-Methoxy-6-all-trans-polyprenyl-1,4-benzoquinol => 5-Methoxy-2-methyl-3-(all-trans-polyprenyl)benzene-1,4-diol. Reaction R09737 (VV0177), as in step 7 of reaction sequence 5.
8) 5-Methoxy-2-methyl-3-(all-trans-polyprenyl)benzene-1,4-diol => 3-Demethylubiquinol. 5-Methoxy-2-methyl-3-(all-trans-polyprenyl)benzene-1,4-diol + Prephenate + Acceptor <=> 3-Demethylubiquinol + Phenylpyruvate + CO2 + Reduced acceptor (R13441, EC 1.97.1.15). Catalysed by 2-(all-trans-polyprenyl)phenol 6-hydroxylase (prephenate) UbiU: VV2691; 2-(all-trans-polyprenyl)phenol 6-hydroxylase (prephenate) UbiV: VV2692.
9) 3-Demethylubiquinol => Ubiquinol. Reaction R12657 (VV1246), as in step 9 of reaction sequence 5.

Reaction sequence 9
1) D-Erythrose 4-phosphate <=> 4-Phospho-D-erythronate. D-Erythrose 4-phosphate + NAD+ + H2O <=> 4-Phospho-D-erythronate + NADH + H+ (R01825, EC 1.2.1.72). Catalysed by D-erythrose 4-phosphate dehydrogenase: VV2859.
2) 4-Phospho-D-erythronate <=> 2-Oxo-3-hydroxy-4-phosphobutanoate. 4-Phospho-D-erythronate + NAD+ <=> 2-Oxo-3-hydroxy-4-phosphobutanoate + NADH + H+ (R04210, EC 1.1.1.290). Catalysed by erythronate-4-phosphate dehydrogenase: VV2428.
3) 2-Oxo-3-hydroxy-4-phosphobutanoate <=> O-Phospho-4-hydroxy-L-threonine. O-Phospho-4-hydroxy-L-threonine + 2-Oxoglutarate <=> 2-Oxo-3-hydroxy-4-phosphobutanoate + L-Glutamate (R05085, EC 2.6.1.52). Catalysed by phosphoserine aminotransferase: VV1451.
4) O-Phospho-4-hydroxy-L-threonine => 2-Amino-3-oxo-4-phosphonooxybutyrate. O-Phospho-4-hydroxy-L-threonine + NAD+ <=> 2-Amino-3-oxo-4-phosphonooxybutyrate + NADH + H+ (R05681, EC 1.1.1.262). Catalysed by 4-hydroxythreonine-4-phosphate dehydrogenase: VV0479.
5) 2-Amino-3-oxo-4-phosphonooxybutyrate => 3-Amino-2-oxopropyl phosphate. 2-Amino-3-oxo-4-phosphonooxybutyrate <=> 3-Amino-2-oxopropyl phosphate + CO2 (R07406, EC 1.1.1.262). Catalysed by 4-hydroxythreonine-4-phosphate dehydrogenase: VV0479.
6) 3-Amino-2-oxopropyl phosphate => Pyridoxine phosphate. 3-Amino-2-oxopropyl phosphate + 1-Deoxy-D-xylulose 5-phosphate <=> Pyridoxine phosphate + Orthophosphate + 2 H2O (R05838, EC 2.6.99.2). Catalysed by pyridoxine 5-phosphate synthase: VV2828.

The pathway described above: Biosynthesis of cofactors - Vibrio vulnificus YJ016
KEGG pathway vvy01240
Class: Pathway map
